A KEGG organism pathway
Organism: Erwinia sp. LJJL01 (Prokaryotes > Bacteria > Enterobacteria > Erwinia)
Derived from the reference map by orthology, which does not show that the pathway is active here.
Only part of this genome's gene assignments is listed here.

## Reactions
* di-trans,poly-cis-Undecaprenyl diphosphate => di-trans,poly-cis-Undecaprenyl phosphate. di-trans,poly-cis-Undecaprenyl diphosphate + H2O <=> di-trans,poly-cis-Undecaprenyl phosphate + Orthophosphate (R05627, EC 3.6.1.27). Catalysed by undecaprenyl-diphosphatase: bacA (ACLI4M_06330).
* UDP-N-acetyl-D-glucosamine + di-trans,poly-cis-Undecaprenyl phosphate => N-Acetyl-alpha-D-glucosaminyl-diphospho-ditrans,octacis-undecaprenol. UDP-N-acetyl-D-glucosamine + di-trans,poly-cis-Undecaprenyl phosphate <=> N-Acetyl-alpha-D-glucosaminyl-diphospho-ditrans,octacis-undecaprenol + UMP (R12859, EC 2.7.8.33). Catalysed by UDP-GlcNAc:undecaprenyl-phosphate/decaprenyl-phosphate GlcNAc-1-phosphate transferase: wecA (ACLI4M_10540).

Name of this pathway: Teichoic acid biosynthesis - Erwinia sp. LJJL01
KEGG pathway erwl00552
Class: Metabolism > Glycan biosynthesis and metabolism
